One subsystem of AGORA2 Escherichia coli MP021017 9, a genome-scale metabolic model of Escherichia coli MP021017 9, version 2.01: 4 reactions and 6 genes.

1. Adenine Phosphoribosyltransferase, EC 2.4.2.7, 2.4.2.8
   Adenine + 5-Phospho-alpha-D-ribose 1-diphosphate → AMP + Diphosphate  (cytosol)
   Genes: WP_001408488.1 or ECMP0210179_RS02605

2. Guanine Phosphoribosyltransferase, EC 2.4.2.22, 2.4.2.7, 2.4.2.8
   Guanine + 5-Phospho-alpha-D-ribose 1-diphosphate → GMP + Diphosphate  (cytosol)
   Genes: ECMP0210179_RS01145 or ECMP0210179_RS01755

3. Hypoxanthine Phosphoribosyltransferase (Hypoxanthine), EC 2.4.2.8
   Hypoxanthine + 5-Phospho-alpha-D-ribose 1-diphosphate → IMP + Diphosphate  (cytosol)
   Genes: ECMP0210179_RS01145

4. uracil phosphoribosyltransferase, EC 2.4.2.9
   5-Phospho-alpha-D-ribose 1-diphosphate + uracil → Diphosphate + UMP  (cytosol)
   Genes: unknown gene and (WP_001295473.1 or ECMP0210179_RS13780)

Genes: WP_001408488.1, ECMP0210179_RS02605, ECMP0210179_RS01145, ECMP0210179_RS01755, WP_001295473.1, ECMP0210179_RS13780

Subsystem: Nucleotide salvage pathway